Carbon fixation in photosynthetic organisms in Weissella hellenica
Subsystem of 46256.0 (lanl/friendlyNets), a genome-scale metabolic model of Weissella hellenica. It holds 3 reactions and 2 genes.
The model file names no subsystems; reactions are grouped by the subsystem or pathway that their identifiers have in BiGG, VMH, KEGG or MetaCyc, so a group may be only a fragment of its pathway.

1. Sedoheptulose 1,7-bisphosphate D-glyceraldehyde-3-phosphate-lyase, EC 4.1.2.-, 4.1.2.13
   Sedoheptulose 1,7-bisphosphate <-> D-Erythrose4-phosphate + Glycerone-phosphate  (cytosol)
   Genes: WP_042493034.1

2. D-fructose-6-phosphate D-erythrose-4-phosphate-lyase (adding phosphate; acetyl-phosphate-forming), EC 4.1.2.22
   Phosphate + D-fructose-6-phosphate -> H2O + Acetylphosphate + D-Erythrose4-phosphate  (cytosol)
   Genes: WP_042492015.1

3. D-fructose-6-phosphate D-erythrose-4-phosphate-lyase (adding phosphate, acetyl-phosphate-forming), EC 4.1.2.22
   6-O-phosphonato-beta-D-fructofuranose + Phosphate -> H2O + Acetylphosphate + D-Erythrose4-phosphate  (cytosol)

Genes: WP_042493034.1, WP_042492015.1